Degradation of aromatic compounds - Neisseria flavescens
KEGG pathway nfv01220
Organism: Neisseria flavescens (Prokaryotes > Bacteria > Betaproteobacteria > Neisseria)
Genes are placed on KEGG's reference pathway by orthology. The organism may not use every step.
Class: Pathway map

[Reactions]
  2-Hydroxymuconate <=> gamma-Oxalocrotonate (R03966, EC 5.3.2.6). Catalysed by 4-oxalocrotonate tautomerase: FAH67_05185.
  Acetaldehyde => Acetyl-CoA. Acetaldehyde + CoA + NAD+ <=> Acetyl-CoA + NADH + H+ (R00228, EC 1.2.1.10). Catalysed by acetaldehyde dehydrogenase / alcohol dehydrogenase: adhE (FAH67_08100).
  2-Hydroxy-5-methyl-cis,cis-muconate <=> 2-Oxo-5-methyl-cis-muconate (R05389, EC 5.3.2.6). Catalysed by 4-oxalocrotonate tautomerase: FAH67_05185.
  Phenol => 4-Hydroxybenzoate. 4-Hydroxybenzoate <=> Phenol + CO2 (R01238, EC 4.1.1.61). Catalysed by flavin prenyltransferase: FAH67_08435.
  4-Hydroxyphenylacetate => 3,4-Dihydroxyphenylacetate. 4-Hydroxyphenylacetate + Oxygen + NADH + H+ <=> 3,4-Dihydroxyphenylacetate + NAD+ + H2O (R02698, EC 1.14.14.9). Catalysed by flavin reductase (NADH): hpaC (FAH67_11135).
  1-Hydroxymethylnaphthalene => 1-Naphthaldehyde. 1-Hydroxymethylnaphthalene + NAD+ <=> 1-Naphthaldehyde + NADH + H+ (R06917, EC 1.1.1.1). Catalysed by acetaldehyde dehydrogenase / alcohol dehydrogenase: adhE; alcohol dehydrogenase, propanol-preferring: adhP (FAH67_06175).
  (2-Naphthyl)methanol => 2-Naphthaldehyde. (2-Naphthyl)methanol + NAD+ <=> 2-Naphthaldehyde + NADH + H+ (R06927, EC 1.1.1.1). Catalysed by acetaldehyde dehydrogenase / alcohol dehydrogenase: adhE; alcohol dehydrogenase, propanol-preferring: adhP.
